EMBL GEMs Kurthia massiliensis JC30T: Purine metabolism
Organism: Kurthia massiliensis JC30T
4 reactions and 3 genes.
The model file names no subsystems; reactions are grouped by the subsystem or pathway that their identifiers have in BiGG, VMH, KEGG or MetaCyc, so a group may be only a fragment of its pathway.

- Allantoin [extracellular space] + H+ [extracellular space] <-> Allantoin [cytosol] + H+ [cytosol]. Allantoin transport in via proton symport, no gene assigned.
- ATP + Deoxyadenosine -> ADP + DAMP + H+ in the cytosol. Deoxyadenosine kinase (EC 2.7.1.76), encoded by WP_010291274.1.
- ATP + Deoxyguanosine -> ADP + DGMP + H+ in the cytosol. Deoxyguanosine kinase (EC 2.7.1.113, 2.7.1.145, 2.7.1.74), encoded by WP_010291276.1.
- ATP + IDP -> ADP + ITP in the cytosol. Nucleoside diphosphate kinase  ATPIDP (EC 2.7.4.6), encoded by WP_010286120.1.